One subsystem of AGORA2 Staphylococcus aureus subsp aureus MRSA177, a genome-scale metabolic model of Staphylococcus aureus subsp aureus MRSA177, version 2.01: 25 reactions and 27 genes.

reaction | equation | compartment | EC | gene rule | PMID
5-deoxyadenosine nuclosidase | 5-Deoxyadenosine + H2O -> 5-deoxyribose + Adenine | cytosol | - | - | -
acetylornithine transaminase | N(2)-acetyl-L-ornithine + 2-Oxoglutarate <-> 2-acetamido-5-oxopentanoate + L-glutamate | cytosol | 2.6.1.11 | 754026.3.2138_7.peg | -
ornithine transacetylase | N(2)-acetyl-L-ornithine + L-glutamate <-> N-acetyl-L-glutamate(2-) + Ornithine | cytosol | 2.3.1.35 | 754026.3.891_17.peg | -
acetylglutamate kinase | N-acetyl-L-glutamate(2-) + ATP -> N-acetyl-L-gamma-glutamyl phosphate(3-) + ADP | cytosol | 2.7.2.8 | 754026.3.2137_19_1.peg | -
ornithine cyclodeaminase | Ornithine -> Ammonium + L-proline | cytosol | 4.3.1.12 | 754026.3.2269.peg | -
L-ProlineNADP+ 5-oxidoreductase | NADP+ + L-proline <-> 1-Pyrroline-5-carboxylate + 2 H+ + NADPH | cytosol | 1.5.1.2 | HMPREF9529_RS06930 | -
L-ProlineNAD+ 5-Oxidoreductase | NAD+ + L-proline -> 1-Pyrroline-5-carboxylate + 2 H+ + NADH | cytosol | 1.5.1.2, 1.5.99.8 | HMPREF9529_RS06930 | -
Proline Dehydrogenase | FAD + L-proline -> 1-Pyrroline-5-carboxylate + FADH2 + H+ | cytosol | 1.5.-.-, 1.5.99.8 | HMPREF9529_RS12270 | -
ornithine transaminase | 2-Oxoglutarate + Ornithine -> L-Glutamate 5-semialdehyde + L-glutamate | cytosol | 2.6.1.13 | HMPREF9529_RS14750 | -
Adenosylmethionine Decarboxylase | S-Adenosyl-L-methionine + H+ -> S-Adenosylmethioninamine + CO2 | cytosol | 4.1.1.50 | - | -
allophanate hydrolase | Allophanate + H2O + 3 H+ -> 2 CO2 + 2 Ammonium | cytosol | 3.5.1.54 | (HMPREF9529_RS16930 or HMPREF9529_RS06405) and (HMPREF9529_RS16935 or HMPREF9529_RS06410) | -
amidase | 4-Guanidinobutanamide + H2O -> 4-Guanidinobutanoate + Ammonium | cytosol | 3.5.1.4 | HMPREF9529_RS08575 | -
amidase | H2O + 2-Phenylacetamide -> Ammonium + phenylacetate | cytosol | 3.5.1.4 | HMPREF9529_RS08575 | -
amidase | Acetamide + H2O -> Acetate + Ammonium | cytosol | 3.5.1.4 | HMPREF9529_RS08575 | -
amidase | Acrylamide + H2O -> acrylate + Ammonium | cytosol | 3.5.1.4 | HMPREF9529_RS08575 | -
Arginine deiminase | L-arginine + H2O -> L-citrulline + Ammonium | cytosol | 3.5.3.6 | HMPREF9529_RS05755 | -
arginine decarboxylase | L-arginine + H+ -> agmatinium(2+) + CO2 | cytosol | 4.1.1.19 | HMPREF9529_RS06015 | -
agmatinase | agmatinium(2+) + H2O -> Putrescine + Urea | cytosol | 3.5.3.11 | - | -
urease | H2O + 2 H+ + Urea -> CO2 + 2 Ammonium | cytosol | 3.5.1.5 | (HMPREF9529_RS09335 and HMPREF9529_RS09330 and HMPREF9529_RS09325) or (HMPREF9529_RS09320 and HMPREF9529_RS09315 and HMPREF9529_RS09310 and HMPREF9529_RS09305) | -
Carbamate kinase | ATP + CO2 + Ammonium <-> ADP + Carbamoyl phosphate + 2 H+ | cytosol | 2.7.2.2 | HMPREF9529_RS10315 or HMPREF9529_RS05770 | -
L-Erythro-4-Hydroxyglutamate:2-Oxoglutarate Aminotransferase | 2-Oxoglutarate + erythro-4-hydroxy-L-glutamate(1-) -> 4-hydroxy-2-oxoglutarate(2-) + L-glutamate | cytosol | 2.6.1.1 | HMPREF9529_RS15440 or HMPREF9529_RS14310 | -
methylthioadenosine nucleosidase | 5-Methylthioadenosine + H2O -> 5-Methylthio-D-ribose + Adenine | cytosol | 3.2.2.16 | HMPREF9529_RS06455 and HMPREF9529_RS06455 | -
Nitric Oxide Synthase (Intermediate Forming) | L-arginine + H+ + NADPH + O2 -> H2O + NADP+ + N-(omega)-Hydroxyarginine | cytosol | 1.14.13.39 | HMPREF9529_RS14205 | -
N-(omega)-Hydroxyarginine,NADPH:oxygen oxidoreductase (nitric-oxide-forming) | NADPH + 2 N-(omega)-Hydroxyarginine + 2 O2 -> 2 L-citrulline + 2 H2O + H+ + NADP+ + 2 Nitric oxide | cytosol | 1.14.13.165 | HMPREF9529_RS14205 | -
Proline dehydrogenase (trans-4-Hydroxy-L-proline) | trans-4-hydroxy-L-proline + FAD <-> L-1-Pyrroline-3-hydroxy-5-carboxylate + FADH2 + H+ | cytosol | 1.5.99.8 | HMPREF9529_RS12270 | -

Subsystem: Arginine and proline metabolism